Bdivergens1802A (maureencarey/paradigm), a genome-scale metabolic model of an organism or community that the file does not name: subsystems with one or two reactions
The model file names no subsystems; reactions are grouped by the subsystem or pathway that their identifiers have in BiGG, VMH, KEGG or MetaCyc, so a group may be only a fragment of its pathway.

- 4-Methyl-2-oxopentanoate + L-Glutamate -> 2-Oxoglutarate + L-Leucine in the cytosol. Leucine transaminase (irreversible) (EC 2.6.1.6, 2.6.1.67, 2.6.1.42), encoded by Bdiv_016290-t42_1-p1.
- 3-Methyl-2-oxobutanoate + H+ + Lipoamide -> S-(2-Methylpropanoyl)-dihydrolipoamide + CO2 in the cytosol. 3-Methyl-2-oxobutanoate:lipoamide oxidoreductase(decarboxylating and acceptor-2-methylpropanoylating) (EC 1.2.4.4), encoded by Bdiv_020830c-t42_1-p1.
Subsystem: Valine, leucine, and isoleucine metabolism

- ATP + H2O -> ADP + H+ + Phosphate in the cytosol. Nucleoside-triphosphatase (ATP) (EC 3.6.4.11, 3.6.3.27, 3.6.4.2, 3.6.3.15, 3.6.4.4, 3.6.3.12, 3.6.3.20, 3.6.4.9, 3.6.3.25, 3.6.3.28, 3.6.3.22, 3.6.3.5, 3.6.3.37, 3.6.3.50, 3.6.3.51, 3.6.3.6, 3.6.3.7, 3.6.4.12, 3.6.3.46, 3.6.4.3, 3.6.4.6, 3.6.3.1, 3.6.3.9, 3.6.3.19, 3.6.3.39, 3.6.3.54, 3.6.4.10, 3.6.1.3, 3.6.4.8, 3.6.3.38, 3.6.3.26, 3.6.3.3, 3.6.3.2, 3.6.3.23, 3.6.3.21, 3.6.3.29, 3.6.3.42, 3.6.3.17, 3.6.3.40, 3.6.3.32, 3.6.3.43, 3.6.3.47, 3.6.3.30, 3.6.3.31, 3.6.3.44, 3.6.3.4, 3.6.1.8, 3.6.3.48, 3.6.3.53, 3.6.4.1, 3.6.3.8, 3.6.4.5, 3.6.3.18, 3.6.3.24, 3.6.1.5, 3.6.3.36, 3.6.3.14, 3.6.3.34, 3.6.3.41, 3.6.3.35, 3.6.4.7, 3.6.3.33, 3.6.3.52, 3.6.4.13, 3.6.3.10, 3.6.3.11, 3.6.3.16, 3.6.1.15, 3.6.3.49), encoded by Bdiv_017350-t42_1-p1 or Bdiv_021010-t42_1-p1 or Bdiv_029570-t42_1-p1 or Bdiv_033720-t42_1-p1.
- ATP + H2O -> ADP + H+ + Phosphate in the cytosol. ATP maintenance requirement (EC 3.6.4.11, 3.6.3.27, 3.6.4.2, 3.6.3.15, 3.6.4.4, 3.6.3.12, 3.6.3.20, 3.6.4.9, 3.6.3.25, 3.6.3.28, 3.6.3.22, 3.6.3.5, 3.6.3.37, 3.6.3.50, 3.6.3.51, 3.6.3.6, 3.6.3.7, 3.6.4.12, 3.6.3.46, 3.6.4.3, 3.6.4.6, 3.6.3.1, 3.6.3.9, 3.6.3.19, 3.6.3.39, 3.6.3.54, 3.6.4.10, 3.6.1.3, 3.6.4.8, 3.6.3.38, 3.6.3.26, 3.6.3.3, 3.6.3.2, 3.6.3.23, 3.6.3.21, 3.6.3.29, 3.6.3.42, 3.6.3.17, 3.6.3.40, 3.6.3.32, 3.6.3.43, 3.6.3.47, 3.6.3.30, 3.6.3.31, 3.6.3.44, 3.6.3.4, 3.6.1.8, 3.6.3.48, 3.6.3.53, 3.6.4.1, 3.6.3.8, 3.6.4.5, 3.6.3.18, 3.6.3.24, 3.6.1.5, 3.6.3.36, 3.6.3.14, 3.6.3.34, 3.6.3.41, 3.6.3.35, 3.6.4.7, 3.6.3.33, 3.6.3.52, 3.6.4.13, 3.6.3.10, 3.6.3.11, 3.6.3.16, 3.6.1.15, 3.6.3.49), no gene assigned.
Subsystem: Biomass and maintenance functions

- N-Acetyl-D-glucosamine 6-phosphate -> N-Acetyl-D-glucosamine 1-phosphate in the cytosol. Phosphoacetylglucosamine mutase (EC 5.4.2.3), encoded by Bdiv_012750-t42_1-p1.
Subsystem: Aminosugars metabolism

- S-Adenosyl-L-methionine + L-Histidine -> N pai Methyl L histidine + S-Adenosyl-L-homocysteine + H+ in the cytosol. HnRNP arginine N methyltransferase (EC 2.1.1.-), encoded by Bdiv_016770-t42_1-p1.
- ATP + Alpha-D-Ribose 5-phosphate -> AMP + H+ + 5-Phospho-alpha-D-ribose 1-diphosphate in the cytosol. Phosphoribosylpyrophosphate synthetase (EC 2.7.6.1), encoded by Bdiv_020710c-t42_1-p1.
Subsystem: Histidine metabolism

- CTP + Glycerol 3-phosphate + H+ -> CDPglycerol + Diphosphate in the cytosol. Glycerol-3-phosphate cytidylyltransferase (EC 2.7.7.39), encoded by Bdiv_014190-t42_1-p1.
- All trans Hexaprenyl diphosphate + Isopentenyl diphosphate -> All-trans-Heptaprenyl diphosphate + Diphosphate in the cytosol. Trans-hexaprenyltranstransferase (EC 2.5.1.-), encoded by Bdiv_005900-t42_1-p1.
Subsystem: Teichoic acid biosynthesis

- 2-Octaprenyl-6-methoxy-1,4-benzoquinone + S-Adenosyl-L-methionine -> 2-Octaprenyl-3-methyl-6-methoxy-1,4-benzoquinone + S-Adenosyl-L-homocysteine + H+ in the cytosol. URFGTT (EC 2.1.1.163, 2.1.1.201), encoded by Bdiv_032420-t42_1-p1.
Subsystem: Ubiquinone Biosynthesis

- H+ + Lipoamide + Pyruvate -> S-Acetyldihydrolipoamide + CO2 in the cytosol. Pyruvate dehydrogenase (lipoamide) (EC 1.2.4.1), encoded by (Bdiv_020830c-t42_1-p1 and Bdiv_033400-t42_1-p1) or Bdiv_020830c-t42_1-p1 or Bdiv_033400-t42_1-p1.
- S-Acetyldihydrolipoamide + CoA -> Acetyl-CoA + Dihydrolipoamide in the cytosol. Pyruvate dehydrogenase (dihydrolipoamide) reversible (EC 2.3.1.12, 2.3.1.168), encoded by Bdiv_031210-t42_1-p1.
Subsystem: Gluconeogenesis

- Reduced adrenal ferredoxin + 2 NADP+ -> Oxidized adrenal ferredoxin + 2 NADPH in the cytosol. FRDO2r (EC 1.18.1.6), encoded by Bdiv_008290c-t42_1-p1.
- Reduced adrenal ferredoxin + 2 NAD+ -> Oxidized adrenal ferredoxin + 2 NADH in the cytosol. FRDO3r, encoded by Bdiv_008290c-t42_1-p1.
Subsystem: Redox Metabolism

- H2O + 1D myo Inositol 1 3 4 5 tetrakisphosphate -> 1D-myo-Inositol 1,3,4-trisphosphate + Phosphate in the cytosol. D-myo-Inositol 1,3,4,5-tetrakisphosphate 5-phosphohydrolase, encoded by Bdiv_025190-t42_1-p1.
- H2O + 1D myo Inositol 1 4 5 trisphosphate -> 1D-myo-Inositol 1,4-bisphosphate + Phosphate in the cytosol. D-myo-Inositol-1,4,5-trisphosphate 5-phosphohydrolase, encoded by Bdiv_025190-t42_1-p1.
Subsystem: Inositol phosphate metabolism

- 3-hydroxy-geranyl diphsophate + Isopentenyl diphosphate -> 3-hydroxy-farnesyl diphosphate + Diphosphate in the cytosol. GRTT2, encoded by Bdiv_019050-t42_1-p1.
- 3-hydroxy-farnesyl diphosphate + Isopentenyl diphosphate -> 3-hydroxy-geranylgeranyl diphosphate + Diphosphate in the cytosol. FRTT2, encoded by Bdiv_019050-t42_1-p1.
Subsystem: Lipid & Cell Wall Metabolism

- Ferricytochrome b5 -> Ferrocytochrome b5 in the cytosol. Ferrocytochrome b5 recycle, cytosol, encoded by Bdiv_020470c-t42_1-p1.
Subsystem: Cofactor recycling

- Phosphate [cytosol] -> Phosphate [mitochondrion]. Phosphate carrier, mitochondrial, encoded by Bdiv_024600-t42_1-p1.
Subsystem: Transport, mitochondria

- Oxidized flavoprotein (cytochrome P-450) + H+ + NADPH -> Reduced flavoprotein (cytochrome P-450) + NADP+ in the cytosol. Cytochrome P-450 reductase, cytosol (EC 1.6.2.4), encoded by Bdiv_000790c-t42_1-p1.
- 6-Thioinosine-5'-monophosphate + H2O + NAD+ -> 6-Thioxanthine 5'-monophosphate + H+ + NADH in the cytosol. 6-thioinosine 5'-monophosphate:NAD oxidoreductase (EC 1.1.1.205), encoded by Bdiv_005510-t42_1-p1.
Subsystem: Drug metabolism - other enzymes

- 2-Oxoglutarate + O2 + L-Proline -> Trans 4 Hydroxy L proline + CO2 + Succinate in the cytosol. Prolyl 4-hydroxylase (EC 1.14.11.2), encoded by Bdiv_019020c-t42_1-p1.
Subsystem: Amino acid metabolism: Proline and Arginine metabolism

- ATP + N-Pantothenoylcysteine -> N-((R)-4-Phosphopantothenoyl)-L-cysteine + ADP + H+ in the cytosol. ATP:pantothenoyl-L-cysteine 4'-phosphotransferase (EC 2.7.1.33), encoded by Bdiv_031160-t42_1-p1.
- ATP + Pantetheine -> ADP + H+ + Pantetheine 4'-phosphate in the cytosol. ATP:pantetheine 4'-phosphotransferase (EC 2.7.1.33, 2.7.1.34), encoded by Bdiv_031160-t42_1-p1.
Subsystem: Pantothenate and CoA biosynthesis

- ATP + CoA + Octadecanoate (n-C18:0) -> AMP + Diphosphate + Stearyl CoA n C180CoA in the cytosol. Fatty acid  CoA ligase  octadecanoate (EC 6.2.1.3), encoded by Bdiv_013440-t42_1-p1 or Bdiv_016930-t42_1-p1.
- ATP + CoA + Tetradecanoate (n-C14:0) -> AMP + Diphosphate + Tetradecanoyl-CoA (n-C14:0CoA) in the cytosol. Fatty acid  CoA ligase  tetradecanoate, encoded by Bdiv_013440-t42_1-p1 or Bdiv_016930-t42_1-p1 or Bdiv_036170c-t42_1-p1.
Subsystem: Fatty Acid Degradation

- H+ + Menaquinone 7 + NADH -> Menaquinol 7 + NAD+ in the cytosol. NADH dehydrogenase  Menaquinone 7  no proton, encoded by Bdiv_020190c-t42_1-p1.
- Farnesyl diphosphate + H2O + Protoheme C34H30FeN4O4 -> H+ + Heme O C49H56FeN4O5 + Diphosphate in the cytosol. Heme O synthase (EC 2.5.1.-), encoded by Bdiv_010080c-t42_1-p1.
Subsystem: Membrane bioenergetics

- CoA + 3-Oxoadipyl-CoA -> Acetyl-CoA + Succinyl-CoA in the cytosol. 3-oxoadipyl-CoA thiolase (EC 2.3.1.174, 2.3.1.16), encoded by Bdiv_003460-t42_1-p1.
Subsystem: Benzoate degradation

- 2 H+ + 2 Superoxide anion -> Hydrogen peroxide + O2 in the cytosol. Superoxide dismutase (EC 1.15.1.1), encoded by Bdiv_007450c-t42_1-p1 or Bdiv_025260c-t42_1-p1.
Subsystem: ROS Detoxification

- Hydrogen peroxide + Reduced thioredoxin -> 2 H2O + Oxidized thioredoxin in the cytosol. Hydrogen peroxide reductase (thioredoxin) (EC 1.11.1.16), encoded by (Bdiv_002900c-t42_1-p1 and Bdiv_009640c-t42_1-p1) or Bdiv_021830-t42_1-p1.
Subsystem: Cofactor and Prosthetic Group Metabolism

- 2 5 diamino 6 ribitylamino 4 3H pyrimidinone 5 phosphate + H2O + H+ -> 5-Amino-6-(5'-phosphoribitylamino)uracil + Ammonium in the cytosol. 2 5 diamino 6 ribitylamino 4 3H  pyrimidinone 5  phosphate deaminase, encoded by Bdiv_015670-t42_1-p1.
Subsystem: Riboflavin metabolism

- ATP + CoA + Octadecadienoate n C182 -> AMP + Octadecynoyl CoA n C182CoA + Diphosphate in the cytosol. Fatty acid  CoA ligase  octadecynoate, encoded by Bdiv_036170c-t42_1-p1.
Subsystem: Fatty acid biosynthesis

- Acetyl-CoA + Peptide -> Nalpha Acetylpeptide + CoA + H+ in the cytosol. Peptide alpha N acetyltransferase (EC 2.3.1.88), encoded by Bdiv_025490-t42_1-p1.
- Glycylpeptide + Tetradecanoyl-CoA (n-C14:0CoA) -> CoA + N Tetradecanoylglycylpeptide in the cytosol. Glycylpeptide N tetradecanoyltransferase (EC 2.3.1.97), encoded by Bdiv_016380c-t42_1-p1.
Subsystem: Other Amino Acid Metabolism

- ATP + L-Glutamate + TRNA(Gln) -> AMP + L-Glutamyl-tRNA(Gln) + Diphosphate in the cytosol. Glutamyl-tRNA synthetase (Gln) (EC 6.1.1.24), encoded by Bdiv_023400-t42_1-p1.
Subsystem: tRNA Metabolism

- L-Serine + 5,6,7,8-Tetrahydrofolate -> Glycine + H2O + 5,10-Methylenetetrahydrofolate in the cytosol. Glycine hydroxymethyltransferase, reversible (EC 2.1.2.1), encoded by Bdiv_027330-t42_1-p1.
Subsystem: Glycine and Serine Metabolism

- H2O + (R)-S-Lactoylglutathione -> Reduced glutathione + H+ + D-Lactate in the cytosol. Hydroxyacylglutathione hydrolase (EC 3.1.2.6), encoded by Bdiv_028590-t42_1-p1.
- H+ + Methylglyoxal + NADPH -> Acetol cytosol + NADP+ in the cytosol. Aldose reductase (methylglyoxal) (EC 1.1.1.-), encoded by Bdiv_012510-t42_1-p1.
Subsystem: Methylglyoxal Metabolism

- ATP + Myo-Inositol hexakisphosphate -> ADP + 5 Diphosphoinositol pentakisphosphate in the cytosol. 5 diphosphoinositol 1 2 3 4 6 pentakisphosphate synthase (EC 2.7.4.21), encoded by Bdiv_018270-t42_1-p1.
- ATP + 1D myo Inositol 1 3 4 5 6 pentakisphosphate C6H7O21P5 -> ADP + Diphosphoinositol tetrakisphosphate in the cytosol. Diphosphoinositol 1 3 4 6 tetrakisphosphate synthase, encoded by Bdiv_018270-t42_1-p1.
Subsystem: Phospholipid Metabolism

- UDPgalactose [cytosol] -> UDPgalactose [compartment g]. UDPgalactose transport  Golgi apparatus, encoded by Bdiv_025010-t42_1-p1.
Subsystem: Transport, Golgi Apparatus

- Acetyl phosphate + H2O -> Acetate + H+ + Phosphate in the cytosol. Acylphosphatase (2) (EC 3.6.1.7), encoded by Bdiv_025110-t42_1-p1.
Subsystem: Pyruvate Met

- 4-Hydroxybenzoate + All-trans-Octaprenyl diphosphate (5 repeating units) -> 3 Hexaprenyl 4 hydroxybenzoate + Diphosphate in the cytosol. HBZOPT6, encoded by (Bdiv_017540-t42_1-p1 and Bdiv_031820-t42_1-p1) or Bdiv_019050-t42_1-p1 or Bdiv_037430-t42_1-p1.
Subsystem: Quinone Biosynthesis

- (R)-3-Hydroxybutanoate + NAD+ -> Acetoacetate + H+ + NADH in the cytosol. 3-HYDROXYBUTYRATE-DEHYDROGENASE-RXN (EC 1.1.1.30), encoded by Bdiv_034510-t42_1-p1.
Subsystem: Butanoate metabolism

- Hydrogen + O2 + Phenylacetyl-CoA -> 1,2-Dihydroxy-1,2-dihydrophenylacetyl-CoA in the cytosol. Phenylacetyl-CoA oxygenase/reductase, encoded by Bdiv_002800c-t42_1-p1.
Subsystem: Phenylalanine metabolism

- Formamide + H2O -> Formate + Ammonium in the cytosol. FORAMD (EC 3.5.1.49), encoded by Bdiv_031670c-t42_1-p1.
- L Glyceraldehyde + H+ + NADPH -> Glycerol + NADP+ in the cytosol. Alcohol dehydrogenase  L glyceraldehyde to glycerol  NADP (EC 1.1.1.372), encoded by Bdiv_012510-t42_1-p1.
Subsystem: Carbohydrates and related molecules

- Nitrate + Reduced thioredoxin -> H2O + Nitrite + Oxidized thioredoxin in the cytosol. NTRARz, encoded by Bdiv_002900c-t42_1-p1.
Subsystem: Nitrite metabolism

- Phosphate [cytosol] -> Phosphate [extracellular space]. Inorganic phosphate exchange, diffusion, encoded by Bdiv_002320c-t42_1-p1.
Subsystem: Transport of unknown mechanism

- 2-C-methyl-D-erythritol 2,4-cyclodiphosphate + NADPH -> 1-hydroxy-2-methyl-2-(E)-butenyl 4-diphosphate + H2O + NADP+ in the cytosol. 2C-methyl-D-erythritol 2,4 cyclodiphosphate dehydratase, encoded by Bdiv_004850-t42_1-p1.
Subsystem: Terpenoid backbone biosynthesis

- H+ + IDP + Phosphoenolpyruvate -> ITP + Pyruvate in the cytosol. Pyruvate kinase(5) (EC 2.7.1.40), encoded by Bdiv_017200-t42_1-p1.
- L-Aspartate + Carbamoyl phosphate -> N-Carbamoyl-L-aspartate + Phosphate in the cytosol. Aspartate carbamoyltransferase, cytosol (EC 2.1.3.2), encoded by Bdiv_001940-t42_1-p1.
Subsystem: Pyrimidine metabolism

- Acetamide + H2O -> Acetate + H+ + Ammonium in the cytosol. Acetamidase (EC 3.5.1.4), encoded by Bdiv_031670c-t42_1-p1.
Subsystem: Alanine, aspartate and glutamate metabolism

- 2 Reduced ferredoxin -> 2 Oxidized ferredoxin + Hydrogen + 2 H+ in the cytosol. (FeFe)-hydrogenase, cytoplasm (EC 1.12.7.2, 1.12.99.-), encoded by Bdiv_001440c-t42_1-p1.
Subsystem: Pyruvate metabolism;Glyoxylate metabolism

- Ceramide 2 Phytosphingosinen C240 + H+ + NADPH + O2 -> Ceramide 3 Phytosphingosinen C240OH + H2O + NADP+ in the cytosol. Ceramide 3 synthase  24C, encoded by Bdiv_020470c-t42_1-p1.
- Ceramide 2 Phytosphingosinen C260 + H+ + NADPH + O2 -> Ceramide 3 Phytosphingosinen C260OH + H2O + NADP+ in the cytosol. Ceramide 3 synthase  26C, encoded by Bdiv_020470c-t42_1-p1.
Subsystem: Sphingolipid metabolism

- ATP + Ammonium + UTP -> ADP + CTP + 2 H+ + Phosphate in the cytosol. CTP synthase  NH3 (EC 6.3.4.2), encoded by Bdiv_002550c-t42_1-p1.
Subsystem: Nucleotide Metabolism

- (S)-3-Methyl-2-oxopentanoate + H+ + Lipoamide -> S-(2-Methylbutanoyl)-dihydrolipoamide + CO2 in the cytosol. 3-Methyl-2-oxopentanoate:lipoamide oxidoreductase(decarboxylating and acceptor-2-methylpropanoylating) (EC 1.2.4.4), encoded by Bdiv_020830c-t42_1-p1.
Subsystem: Lipid Metabolism

- 2 H+ + Alpha-D-Ribose 5-phosphate + Uracil -> H2O + Pseudouridine 5 phosphate C9H11N2O9P in the cytosol. Pseudouridylate synthase, encoded by Bdiv_015670-t42_1-p1.
Subsystem: Translation

- FAD + Glycerol 3-phosphate -> Dihydroxyacetone phosphate + FADH2 in the cytosol. Glycerol-3-phosphate dehydrogenase (FAD) (EC 1.1.99.5, 1.1.5.3), encoded by Bdiv_040430c-t42_1-p1.
Subsystem: Central Metabolism

- 2 Ferricytochrome c-553 [cytosol] + 2 H+ [cytosol] + Menaquinol 6 [cytosol] -> 2 Ferrocytochrome c-553 [cytosol] + 4 H+ [extracellular space] + Menaquinone 6 [cytosol]. BC10 new, encoded by Bdiv_031480c-t42_1-p1.
- Reduced ferredoxin + NADP+ -> Oxidized ferredoxin + H+ + NADPH in the cytosol. FRDO (EC 1.18.1.2), no gene assigned.
Subsystem: Respiratory chain

- L-Cysteine + 1-deoxy-D-xylulose + L-Tyrosine -> 4-Hydroxy-benzyl alcohol + 4-Methyl-5-(2-hydroxyethyl)-thiazole + CO2 + H2O + H+ + Ammonium + Pyruvate in the cytosol. THZSN, encoded by Bdiv_029360-t42_1-p1.
Subsystem: Thiamin Biosynthesis

- 3-Oxopimeloyl-CoA + CoA -> Acetyl-CoA + Glutaryl-CoA mitochondria + 5 H+ in the cytosol. Oxopimelylcoa:glutarylcoa acyltransferase (EC 2.3.1.16), encoded by Bdiv_003460-t42_1-p1.
Subsystem: Aromatic Compound degradation

- 2 Reduced ferredoxin + H+ + NADP+ -> 2 Oxidized ferredoxin + NADPH in the cytosol. Ferredoxin---NADP+ reductase (EC 1.18.1.2), encoded by Bdiv_002800c-t42_1-p1.
Subsystem: Photosynthesis

- 2 Ferrocytochrome b5 + 2 H+ + O2 + Stearoyl-CoA (n-C18:0CoA) -> 2 Ferricytochrome b5 + 2 H2O + (9Z)-octadecenoyl-coa in the cytosol. Stearoyl-CoA delta9-desaturase (EC 1.14.19.1), encoded by Bdiv_020470c-t42_1-p1.
Subsystem: Biosynthesis of unsaturated fatty acids

- ATP + FMN + 2 H+ -> FAD + Diphosphate in the cytosol. ATP:FMN adenylyltransferase (EC 2.7.7.2), encoded by Bdiv_001730-t42_1-p1.
Subsystem: Cofactor biosynthesis: Riboflavin biosynthesis

- R Acetoin + CoA + NAD+ -> Acetaldehyde + Acetyl-CoA + H+ + NADH in the cytosol. Acetoin dehydrogenase, encoded by Bdiv_016230c-t42_1-p1 or Bdiv_020830c-t42_1-p1.
Subsystem: Alternate Carbon, Butanediol Metabolism

- 2 Reduced glutathione + Hydrogen peroxide -> Oxidized glutathione + 2 H2O in the extracellular space. Glutathione peroxidase (EC 1.11.1.9), no gene assigned.
- 2 Reduced glutathione + Hydrogen peroxide -> Oxidized glutathione + 2 H2O in the cytosol. Glutathione peridoxase (EC 1.11.1.9), no gene assigned.
Subsystem: Glutathione metabolism

- H+ [extracellular space] + Potassium [cytosol] -> H+ [cytosol] + Potassium [extracellular space]. Potassium transport out via proton antiport, no gene assigned.
Subsystem: Channel-type facilitator

- Sodium [extracellular space] + Phosphate [extracellular space] -> Sodium [cytosol] + Phosphate [cytosol]. Major Facilitator(MFS) TCDB:2.A.1.14.6, no gene assigned.
Subsystem: Secondary transporters

- CTP + H+ + 1-(9Z)-octadecenoyl,2-hexadecanoyl-sn-glycerol 3-phosphate -> CDP-1-(11Z)-octadecenoyl,2-hexadecanoyl-sn-glycerol + Diphosphate in the cytosol. CDP-diacylglycerol synthase (18:1(9Z)/16:0), no gene assigned.
Subsystem: Phosphoglycerolipid metabolism

- Fumarate [extracellular space] + Succinate [cytosol] -> Fumarate [cytosol] + Succinate [extracellular space]. Succinate:fumarate antiporter, no gene assigned.
Subsystem: FUM transport